SRR9205640.asm1 (Gibbons-Lab/2021_microbiome_course_data): Metabolite Repair
Organism: an organism or community that the file does not name
8 reactions and 2 genes.
The model file names no subsystems; reactions are grouped by the subsystem or pathway that their identifiers have in BiGG, VMH, KEGG or MetaCyc, so a group may be only a fragment of its pathway.

1. NADH hydratase
   H2O + Nicotinamide adenine dinucleotide - reduced => (R)-NADHX  (cytosol)
   Genes: k141_22_137 (can also be spontaneous)

2. NADHX epimerase
   Adenosine 5'-(3-{5-[(2S)-5-carbamoyl-2-hydroxy-3,4-dihydropyridin-1-yl]-5-deoxy-?-D-ribofuranosyl} dihydrogen diphosphate) <=> (R)-NADHX  (cytosol)
   Genes: k141_22_24

3. NADH hydratase
   H2O + Nicotinamide adenine dinucleotide - reduced => Adenosine 5'-(3-{5-[(2S)-5-carbamoyl-2-hydroxy-3,4-dihydropyridin-1-yl]-5-deoxy-?-D-ribofuranosyl} dihydrogen diphosphate)  (cytosol)
   Genes: k141_22_137 (can also be spontaneous)

4. NADHX dehydratase
   ADP + Adenosine 5'-(3-{5-[(2S)-5-carbamoyl-2-hydroxy-3,4-dihydropyridin-1-yl]-5-deoxy-?-D-ribofuranosyl} dihydrogen diphosphate) => AMP + H+ + Nicotinamide adenine dinucleotide - reduced + Phosphate  (cytosol)
   Genes: k141_22_24

5. NADPH hydratase
   H2O + Nicotinamide adenine dinucleotide phosphate - reduced => (R)-NADPHX  (cytosol)
   Genes: k141_22_137 (can also be spontaneous)

6. NADPHX epimerase
   (R)-NADPHX <=> (S)-NADPHX  (cytosol)
   Genes: k141_22_24

7. NADPHX dehydratase
   ADP + (S)-NADPHX => AMP + H+ + Nicotinamide adenine dinucleotide phosphate - reduced + Phosphate  (cytosol)
   Genes: k141_22_24

8. NADPH hydratase
   H2O + Nicotinamide adenine dinucleotide phosphate - reduced => (S)-NADPHX  (cytosol)
   Genes: k141_22_137 (can also be spontaneous)